Proline Synthesis in Bacillus subtilis subsp. subtilis str. 168
Subsystem of Bacillus_subtilis_subsp._subtilis_str._168_SEED_model (yw595/SEED), a genome-scale metabolic model of Bacillus subtilis subsp. subtilis str. 168. It holds 4 reactions and 7 genes.

1. ATP:L-glutamate 5-phosphotransferase (rxn00179), EC 2.7.2.11
   ATP + L-Glutamate + H+ <=> ADP + L-Glutamyl 5-phosphate  (cytosol)
   Genes: (peg.1314) or (peg.1851)

2. L-Glutamate-5-semialdehyde:NADP+ 5-oxidoreductase (phosphorylationg) (rxn02373), EC 1.2.1.41
   NADPH + L-Glutamyl 5-phosphate => NADP + Phosphate + L-Glutamate5-semialdehyde  (cytosol)
   Genes: peg.1315

3. L-Proline:NAD+ 5-oxidoreductase (rxn00929), EC 1.5.1.2
   NAD + L-Proline <=> NADH + H+ + 1-Pyrroline-5-carboxylate  (cytosol)
   Genes: (peg.1293) or (peg.1852) or (peg.2385)

4. L-Proline:NADP+ 5-oxidoreductase (rxn00931), EC 1.5.1.2
   NADP + L-Proline <=> NADPH + H+ + 1-Pyrroline-5-carboxylate  (cytosol)
   Genes: (peg.1293) or (peg.1852) or (peg.2385) or (peg.2563)

Genes: peg.1314, peg.1851, peg.1293, peg.1852, peg.2385, peg.2563, peg.1315